TRUNC_050 (petemeng/metagenomics-best-practices): ansatrienin biosynthesis
Organism: an organism or community that the file does not name
6 reactions and 1 gene.

reaction | equation | compartment | EC | gene rule | PMID
alanine racemase | L-Alanine <-> D-Alanine | cytosol | 5.1.1.10, 5.1.1.1 | TRUNC_050__k141_50134_106 | -
glutamine racemase | L-Glutamine <-> D-Glutamine | cytosol | 5.1.1.10, 5.1.1.1 | TRUNC_050__k141_50134_106 | -
serine racemase | L-Serine <-> D-Serine | cytosol | 5.1.1.10, 5.1.1.1 | TRUNC_050__k141_50134_106 | -
ornithine racemase | Ornithine <-> D-Ornithine | cytosol | 5.1.1.10, 5.1.1.1 | TRUNC_050__k141_50134_106 | -
2-Amino-3-mercaptopropionic acid racemase | L-Cysteine <-> D-Cysteine | cytosol | 5.1.1.10, 5.1.1.1 | TRUNC_050__k141_50134_106 | -
amino-acid racemase | L-Amino acid <-> D-Amino acid | cytosol | 5.1.1.10, 5.1.1.1 | TRUNC_050__k141_50134_106 | -